lane122s000521_bin.2.p (franciscozorrilla/soil_auxo): Valine, leucine, and isoleucine metabolism
Organism: an organism or community that the file does not name
16 reactions and 12 genes.
The model file names no subsystems; reactions are grouped by the subsystem or pathway that their identifiers have in BiGG, VMH, KEGG or MetaCyc, so a group may be only a fragment of its pathway.

- H+ + 2 Pyruvate -> (S)-2-Acetolactate + CO2 in the cytosol. Acetolactate synthase (EC 2.2.1.6), encoded by NODE_4_length_347019_cov_11_498882_200 or (NODE_4_length_347019_cov_11_498882_199 and NODE_4_length_347019_cov_11_498882_200).
- (R)-2,3-Dihydroxy-3-methylbutanoate + Nicotinamide adenine dinucleotide phosphate <-> (S)-2-Acetolactate + H+ + Nicotinamide adenine dinucleotide phosphate - reduced in the cytosol. Ketol-acid reductoisomerase (2,3-dihydroxy-3-methylbutanoate) (EC 1.1.1.383, 1.1.1.86), encoded by NODE_4_length_347019_cov_11_498882_172.
- (R)-2,3-Dihydroxy-3-methylbutanoate -> 3-Methyl-2-oxobutanoate + H2O in the cytosol. Dihydroxy-acid dehydratase (2,3-dihydroxy-3-methylbutanoate) (EC 4.2.1.9), encoded by NODE_19_length_97239_cov_11_738653_39 or NODE_1_length_999778_cov_11_915455_397 or NODE_9_length_236776_cov_10_381337_60.
- 3-Methyl-2-oxobutanoate + Acetyl-CoA + H2O -> 3-Carboxy-3-hydroxy-4-methylpentanoate + Coenzyme A + H+ in the cytosol. 2-isopropylmalate synthase (EC 2.3.3.13), encoded by NODE_1_length_999778_cov_11_915455_565.
- 2-Isopropylmaleate + H2O <-> 3-Carboxy-3-hydroxy-4-methylpentanoate in the cytosol. 2-isopropylmalate hydratase (EC 4.2.1.33), encoded by NODE_3_length_467404_cov_12_136510_233.
- 2-Oxoglutarate + L-Valine <-> 3-Methyl-2-oxobutanoate + L-Glutamate in the cytosol. Valine transaminase (EC 2.6.1.42, 2.6.1.6), encoded by NODE_1_length_999778_cov_11_915455_758.
- 2-Oxoglutarate + L-Isoleucine <-> (S)-3-Methyl-2-oxopentanoate + L-Glutamate in the cytosol. Isoleucine transaminase (EC 2.6.1.42), encoded by NODE_1_length_999778_cov_11_915455_758.
- 4-Methyl-2-oxopentanoate + L-Glutamate -> 2-Oxoglutarate + L-Leucine in the cytosol. Leucine transaminase (irreversible) (EC 2.6.1.42, 2.6.1.6, 2.6.1.67), encoded by NODE_1_length_999778_cov_11_915455_758.
- 3-Carboxy-2-hydroxy-4-methylpentanoate + Nicotinamide adenine dinucleotide -> 3-Carboxy-4-methyl-2-oxopentanoate + H+ + Nicotinamide adenine dinucleotide - reduced in the cytosol. 3-isopropylmalate dehydrogenase (EC 1.1.1.85), no gene assigned.
- 3-Carboxy-4-methyl-2-oxopentanoate + H+ -> 4-Methyl-2-oxopentanoate + CO2 in the cytosol. 2-Oxo-4-methyl-3-carboxypentanoate decarboxylation (EC 1.1.1.85), spontaneous (no gene).
- 3-Carboxy-2-hydroxy-4-methylpentanoate <-> 2-Isopropylmaleate + H2O in the cytosol. 3-isopropylmalate dehydratase (EC 4.2.1.33), encoded by NODE_3_length_467404_cov_12_136510_233.
- L-Threonine -> 2-Oxobutanoate + Ammonium in the cytosol. L-threonine deaminase (EC 4.3.1.19), encoded by NODE_1_length_999778_cov_11_915455_271 or NODE_2_length_593459_cov_11_790907_58 or NODE_3_length_467404_cov_12_136510_135.
- 2-Oxobutanoate + H+ + Pyruvate -> (S)-2-Aceto-2-hydroxybutanoate + CO2 in the cytosol. 2-aceto-2-hydroxybutanoate synthase (EC 2.2.1.6), encoded by NODE_4_length_347019_cov_11_498882_200 or (NODE_4_length_347019_cov_11_498882_199 and NODE_4_length_347019_cov_11_498882_200).
- (S)-2-Aceto-2-hydroxybutanoate + H+ + Nicotinamide adenine dinucleotide phosphate - reduced <-> (R)-2,3-Dihydroxy-3-methylpentanoate + Nicotinamide adenine dinucleotide phosphate in the cytosol. Ketol-acid reductoisomerase (2-Acetolactate) (EC 1.1.1.86), encoded by NODE_4_length_347019_cov_11_498882_172.
- (R)-2,3-Dihydroxy-3-methylpentanoate -> (S)-3-Methyl-2-oxopentanoate + H2O in the cytosol. Dihydroxy-acid dehydratase (2,3-dihydroxy-3-methylpentanoate) (EC 4.2.1.9), encoded by NODE_19_length_97239_cov_11_738653_39 or NODE_1_length_999778_cov_11_915455_397 or NODE_9_length_236776_cov_10_381337_60.
- 2-Oxobutanoate + Hydroxy ethyl Thiamin diphosphate -> (S)-2-Aceto-2-hydroxybutanoate + Thiamine diphosphate in the cytosol. Isoleucine biosynthesi step i, encoded by NODE_4_length_347019_cov_11_498882_200.

Genes: NODE_4_length_347019_cov_11_498882_200, NODE_4_length_347019_cov_11_498882_199, NODE_19_length_97239_cov_11_738653_39, NODE_1_length_999778_cov_11_915455_397, NODE_9_length_236776_cov_10_381337_60, NODE_1_length_999778_cov_11_915455_758, NODE_3_length_467404_cov_12_136510_233, NODE_1_length_999778_cov_11_915455_565, NODE_4_length_347019_cov_11_498882_172, NODE_1_length_999778_cov_11_915455_271, NODE_2_length_593459_cov_11_790907_58, NODE_3_length_467404_cov_12_136510_135